coniferyl alcohol)) in an organism or community that the file does not name
Subsystem of athaliana (AuReMe/aureme_docker), a genome-scale metabolic model of an organism or community that the file does not name. It holds 3 reactions and 5 genes.

1. 4-Coumarate:oxygen oxidoreductase, EC 1.14.18.1
   4-Coumarate + Oxygen_c => 3,4-Dihydroxy-trans-cinnamate + H2O_c  (cytosol)

2. S-Adenosyl-L-methionine:3,4-dihydroxy-trans-cinnamate 3-O-methyltransferase, EC 2.1.1.68
   S-Adenosyl-L-methionine + 3,4-Dihydroxy-trans-cinnamate => S-Adenosyl-L-homocysteine + Ferulate  (cytosol)
   Genes: NF

3. Coniferyl aldehyde:NADP+ oxidoreductase (CoA-cinnamoylating), EC 1.2.1.44
   Feruloyl-CoA + NADPH + H+_c => Coniferyl aldehyde + CoA_c + NADP+  (cytosol)
   Genes: Q9S9N9_AT1G15950 or C0Z2K0_AT1G15950 or A8MQW5_AT1G15950 or Q9SAH9_AT1G80820

Genes: NF, Q9S9N9_AT1G15950, C0Z2K0_AT1G15950, A8MQW5_AT1G15950, Q9SAH9_AT1G80820